De Novo Triacylglycerol Biosynthesis TG(a-25:0/16:0/i-13:0) (SMP0103444, PW104484)

Organism: Mus musculus
Category: Metabolic
Propagated by homology from PW039802

Summary
A triglyceride (TG, triacylglycerol, TAG, or triacylglyceride) is an ester derived from glycerol and three fatty acids. Triglycerides are the main constituents of body fat in humans and other animals, as well as vegetable fat. They are also present in the blood to enable the bidirectional transference of adipose fat and blood glucose from the liver, and are a major component of human skin oils (Wikipedia). De novo biosynthesis of triglycerides is also known as the phosphatidic acid pathway, and it is mainly associated with the liver and adipose tissue. All membrane-localized enzymes are coloured dark green in the image. First, dihydroxyacetone phosphate (or glycerone phosphate) from glycolysis is used by the cytosolic enzyme glycerol-3-phosphate dehydrogenase [NAD(+)] to synthesize sn-glycerol 3-phosphate. Second, the mitochondrial outer membrane enzyme glycerol-3-phosphate acyltransferase esterifies an acyl-group to the sn-1 position of sn-glycerol 3-phosphate to form 1-acyl-sn-glycerol 3-phosphate (lysophosphatidic acid or LPA). The next three steps are localized to the endoplasmic reticulum membrane. The enzyme 1-acyl-sn-glycerol-3-phosphate acyltransferase converts LPA into phosphatidic acid (1,2-diacyl-sn-glycerol 3-phosphate) by esterifying an acyl-group to the sn-2 position of the glycerol backbone. Next, magnesium-dependent phosphatidate phosphatase catalyzes the conversion of phosphatidic acid into diacylglycerol. Last, the enzyme diacylglycerol O-acyltransferase synthesizes triacylglycerol from diacylglycerol and a fatty acyl-CoA.

Steps
1. NADH + Dihydroxyacetone phosphate + Hydrogen Ion => NAD + Glycerol 3-phosphate; enzyme: Glycerol-3-phosphate dehydrogenase [NAD(+)], cytoplasmic (Gpd1)
2. Anteisopentacosanoyl-CoA + Glycerol 3-phosphate => Coenzyme A + LPA(a-25:0/0:0); enzyme: Glycerol-3-phosphate acyltransferase 1, mitochondrial (Gpam)
3. Transport: LPA(a-25:0/0:0) [Mitochondrial Outer Membrane] => LPA(a-25:0/0:0) [Endoplasmic Reticulum Membrane]
4. LPA(a-25:0/0:0) + Palmityl-CoA => Coenzyme A + PA(a-25:0/16:0); enzyme: 1-acyl-sn-glycerol-3-phosphate acyltransferase beta (Agpat2)
5. PA(a-25:0/16:0) + Water => DG(a-25:0/16:0/0:0) + Phosphate; enzyme: Phosphatidate phosphatase LPIN1 (Lpin1)
6. DG(a-25:0/16:0/0:0) + Isotridecanoyl-CoA => TG(a-25:0/16:0/i-13:0) + Coenzyme A; enzyme: Diacylglycerol O-acyltransferase 1 (Dgat1)

Linked pathways
Glycolysis via Dihydroxyacetone phosphate

Proteins
Diacylglycerol O-acyltransferase 1 (Dgat1, Q9Z2A7); Glycerol-3-phosphate acyltransferase 1, mitochondrial (Gpam, Q61586); Phosphatidate phosphatase LPIN1 (Lpin1, Q91ZP3); 1-acyl-sn-glycerol-3-phosphate acyltransferase beta (Agpat2, Q8K3K7); Glycerol-3-phosphate dehydrogenase [NAD(+)], cytoplasmic (Gpd1, P13707)

Metabolites
Anteisopentacosanoyl-CoA; Coenzyme A; DG(a-25:0/16:0/0:0); Dihydroxyacetone phosphate; Glycerol 3-phosphate; Hydrogen Ion; Isotridecanoyl-CoA; LPA(a-25:0/0:0); NAD; NADH; PA(a-25:0/16:0); Palmityl-CoA; Phosphate; TG(a-25:0/16:0/i-13:0); Water

References
PMID 8944226